One subsystem of KBase model GCF_000785105.2, a genome-scale metabolic model of Lentilactobacillus curieae: 44 reactions and 12 genes.
The model file names no subsystems; reactions are grouped by the subsystem or pathway that their identifiers have in BiGG, VMH, KEGG or MetaCyc, so a group may be only a fragment of its pathway.

reaction | equation | compartment | EC | gene rule | PMID
diacylglycerol kinase (n-C14:1) | ATP + 1,2-Diacyl-sn-glycerol ditetradec-7-enoyl ⇌ ADP + 1,2-ditetradec-7-enoyl-sn-glycerol 3-phosphate | cytosol | 2.7.1.107 | PL11_RS09410 | -
CDP-diacylglycerol synthetase (n-C14:1) | CTP + 1,2-ditetradec-7-enoyl-sn-glycerol 3-phosphate ⇌ PPi + H+ + CDP-1,2-ditetradec-7-enoylglycerol | cytosol | 2.7.7.41 | PL11_RS09595 | -
Phosphatidylglycerol synthase (n-C14:1) | Glycerol-3-phosphate + CDP-1,2-ditetradec-7-enoylglycerol ⇌ CMP + Phosphatidylglycerophosphate ditetradec-7-enoyl | cytosol | 2.7.8.5 | PL11_RS09915 | -
Glycerophosphodiester phosphodiesterase (Glycerophosphoglycerol) | H2O + Glycerophosphoglycerol → H+ + Glycerol-3-phosphate + Glycerol | cytosol | 3.1.4.46 | PL11_RS10040 and PL11_RS01200 and PL11_RS08410 and PL11_RS08695 | -
sn-Glycerol-3-phosphate:NADP+ 2-oxidoreductase | NADP + Glycerol-3-phosphate ⇌ NADPH + H+ + Glycerone-phosphate | cytosol | 1.1.1.94 | PL11_RS07950 | -
sn-Glycerol-3-phosphate:NAD+ 2-oxidoreductase | NAD + Glycerol-3-phosphate ⇌ NADH + H+ + Glycerone-phosphate | cytosol | 1.1.1.8, 1.1.1.94 | PL11_RS07950 | -
glycerol-3-phosphate acyltransferase (C18:0) | H+ + Glycerol-3-phosphate + Octadecanoyl-ACP → ACP + 1-octadecanoyl-sn-glycerol 3-phosphate | cytosol | 2.3.1.15 | PL11_RS08970 and PL11_RS08890 | -
1-octadecanoyl-sn-glycerol 3-phosphate O-acyltransferase (n-C18:0) | 2 H+ + Octadecanoyl-ACP + 1-octadecanoyl-sn-glycerol 3-phosphate → ACP + 1,2-dioctadecanoyl-sn-glycerol 3-phosphate | cytosol | 2.3.1.51 | PL11_RS09650 | -
CDP-diacylglycerol synthetase (n-C18:0) | CTP + 1,2-dioctadecanoyl-sn-glycerol 3-phosphate ⇌ PPi + H+ + CDP-1,2-dioctadecanoylglycerol | cytosol | 2.7.7.41 | PL11_RS09595 | -
Phosphatidylglycerol synthase (n-C18:0) | Glycerol-3-phosphate + CDP-1,2-dioctadecanoylglycerol ⇌ CMP + Phosphatidylglycerophosphate dioctadecanoyl | cytosol | 2.7.8.5 | PL11_RS09915 | -
phosphatidylglycerol phosphate phosphatase (n-C18:0) | H2O + Phosphatidylglycerophosphate dioctadecanoyl → Phosphate + H+ + Phosphatidylglycerol dioctadecanoyl | cytosol | 3.1.3.27 | - | -
Phosphatidylserine syntase (n-C18:0) | L-Serine + CDP-1,2-dioctadecanoylglycerol → CMP + 2 H+ + phosphatidylserine dioctadecanoyl | cytosol | 2.7.8.8 | - | -
Phosphatidylserine decarboxylase (n-C18:0) | 2 H+ + phosphatidylserine dioctadecanoyl → CO2 + phosphatidylethanolamine dioctadecanoyl | cytosol | 4.1.1.65 | - | -
diacylglycerol kinase (n-C18:0) | ATP + 1,2-Diacyl-sn-glycerol dioctadecanoyl ⇌ ADP + 1,2-dioctadecanoyl-sn-glycerol 3-phosphate | cytosol | 2.7.1.107 | PL11_RS09410 | -
Phosphatidylglycerol synthase (n-C16:0) | Glycerol-3-phosphate + CDP-1,2-dihexadecanoylglycerol ⇌ CMP + Phosphatidylglycerophosphate dihexadecanoyl | cytosol | 2.7.8.5 | PL11_RS09915 | -
Phosphatidylglycerol synthase (n-C18:1) | Glycerol-3-phosphate + CDP-1,2-dioctadec-11-enoylglycerol ⇌ CMP + Phosphatidylglycerophosphate dioctadec-11-enoyl | cytosol | 2.7.8.5 | PL11_RS09915 | -
glycerol-3-phosphate acyltransferase (C12:0) | Glycerol-3-phosphate + Dodecanoyl-ACP → ACP + 1-dodecanoyl-sn-glycerol 3-phosphate | cytosol | 2.3.1.15 | PL11_RS08970 and PL11_RS08890 | -
1-tetradecanoyl-sn-glycerol 3-phosphate O-acyltransferase (n-C12:0) | H+ + Dodecanoyl-ACP + 1-dodecanoyl-sn-glycerol 3-phosphate → ACP + 1,2-didodecanoyl-sn-glycerol 3-phosphate | cytosol | 2.3.1.51 | PL11_RS09650 | -
CDP-diacylglycerol synthetase (n-C12:0) | CTP + 1,2-didodecanoyl-sn-glycerol 3-phosphate ⇌ PPi + H+ + CDP-1,2-didodecanoylglycerol | cytosol | 2.7.7.41 | PL11_RS09595 | -
Phosphatidylglycerol synthase (n-C12:0) | Glycerol-3-phosphate + CDP-1,2-didodecanoylglycerol ⇌ CMP + Phosphatidylglycerophosphate didodecanoyl | cytosol | 2.7.8.5 | PL11_RS09915 | -
diacylglycerol kinase (n-C12:0) | ATP + 1,2-Diacyl-sn-glycerol didodecanoyl ⇌ ADP + 1,2-didodecanoyl-sn-glycerol 3-phosphate | cytosol | 2.7.1.107 | PL11_RS09410 | -
glycerol-3-phosphate acyltransferase (C14:0) | Glycerol-3-phosphate + Myristoyl-ACP → ACP + 1-tetradecanoyl-sn-glycerol 3-phosphate | cytosol | 2.3.1.15 | PL11_RS08970 and PL11_RS08890 | -
1-tetradecanoyl-sn-glycerol 3-phosphate O-acyltransferase (n-C14:0) | H+ + Myristoyl-ACP + 1-tetradecanoyl-sn-glycerol 3-phosphate → ACP + 1,2-ditetradecanoyl-sn-glycerol 3-phosphate | cytosol | 2.3.1.51 | PL11_RS09650 | -
CDP-diacylglycerol synthetase (n-C14:0) | CTP + 1,2-ditetradecanoyl-sn-glycerol 3-phosphate ⇌ PPi + H+ + CDP-1,2-ditetradecanoylglycerol | cytosol | 2.7.7.41 | PL11_RS09595 | -
Phosphatidylglycerol synthase (n-C14:0) | Glycerol-3-phosphate + CDP-1,2-ditetradecanoylglycerol ⇌ CMP + Phosphatidylglycerophosphate ditetradecanoyl | cytosol | 2.7.8.5 | PL11_RS09915 | -
diacylglycerol kinase (n-C14:0) | ATP + 1,2-Diacyl-sn-glycerol ditetradecanoyl ⇌ ADP + 1,2-ditetradecanoyl-sn-glycerol 3-phosphate | cytosol | 2.7.1.107 | PL11_RS09410 | -
glycerol-3-phosphate acyltransferase (C18:1) | 2 H+ + Glycerol-3-phosphate + Octadecenoyl-ACP → ACP + 1-octadec-11-enoyl-sn-glycerol 3-phosphate | cytosol | 2.3.1.15 | PL11_RS08970 and PL11_RS08890 | -
1-octadec-7-enoyl-sn-glycerol 3-phosphate O-acyltransferase (n-C18:1) | H+ + Octadecenoyl-ACP + 1-octadec-11-enoyl-sn-glycerol 3-phosphate → ACP + 1,2-dioctadec-11-enoyl-sn-glycerol 3-phosphate | cytosol | 2.3.1.51 | PL11_RS09650 | -
diacylglycerol kinase (n-C18:1) | ATP + 1,2-Diacyl-sn-glycerol dioctadec-11-enoyl ⇌ ADP + 1,2-dioctadec-11-enoyl-sn-glycerol 3-phosphate | cytosol | 2.7.1.107 | PL11_RS09410 | -
CDP-diacylglycerol synthetase (n-C18:1) | CTP + 1,2-dioctadec-11-enoyl-sn-glycerol 3-phosphate ⇌ PPi + H+ + CDP-1,2-dioctadec-11-enoylglycerol | cytosol | 2.7.7.41 | PL11_RS09595 | -
CTP:sn-glycerol-3-phosphate cytidylyltransferase | CTP + Glycerol-3-phosphate ⇌ PPi + CDPglycerol | cytosol | 2.7.7.39 | PL11_RS06965 | -
glycerol-3-phosphate acyltransferase (C14:1) | 2 H+ + Glycerol-3-phosphate + Tetradecenoyl-ACP → ACP + 1-tetradec-7-enoyl-sn-glycerol 3-phosphate | cytosol | 2.3.1.15 | PL11_RS08970 and PL11_RS08890 | -
1-tetradec-7-enoyl-sn-glycerol 3-phosphate O-acyltransferase (n-C14:1) | H+ + Tetradecenoyl-ACP + 1-tetradec-7-enoyl-sn-glycerol 3-phosphate → ACP + 1,2-ditetradec-7-enoyl-sn-glycerol 3-phosphate | cytosol | 2.3.1.51 | PL11_RS09650 | -
glycerol-3-phosphate acyltransferase (C16:1) | 2 H+ + Glycerol-3-phosphate + Hexadecenoyl-ACP → ACP + 1-hexadec-9-enoyl-sn-glycerol 3-phosphate | cytosol | 2.3.1.15 | PL11_RS08970 and PL11_RS08890 | -
1-hexadec-7-enoyl-sn-glycerol 3-phosphate O-acyltransferase (n-C16:1) | H+ + Hexadecenoyl-ACP + 1-hexadec-9-enoyl-sn-glycerol 3-phosphate → ACP + 1,2-dihexadec-9-enoyl-sn-glycerol 3-phosphate | cytosol | 2.3.1.51 | PL11_RS09650 | -
CDP-diacylglycerol synthetase (n-C16:1) | CTP + 1,2-dihexadec-9-enoyl-sn-glycerol 3-phosphate ⇌ PPi + H+ + CDP-1,2-dihexadec-9-enoylglycerol | cytosol | 2.7.7.41 | PL11_RS09595 | -
Phosphatidylglycerol synthase (n-C16:1) | Glycerol-3-phosphate + CDP-1,2-dihexadec-9-enoylglycerol ⇌ CMP + Phosphatidylglycerophosphate dihexadec-9-enoyl | cytosol | 2.7.8.5 | PL11_RS09915 | -
diacylglycerol kinase (n-C16:1) | ATP + 1,2-Diacyl-sn-glycerol dihexadec-9-enoyl ⇌ ADP + 1,2-dihexadec-9-enoyl-sn-glycerol 3-phosphate | cytosol | 2.7.1.107 | PL11_RS09410 | -
glycerol-3-phosphate acyltransferase (C16:0) | 2 H+ + Glycerol-3-phosphate + Palmitoyl-ACP → ACP + 1-hexadecanoyl-sn-glycerol 3-phosphate | cytosol | 2.3.1.15 | PL11_RS08970 and PL11_RS08890 | -
1-hexadecanoyl-sn-glycerol 3-phosphate O-acyltransferase (n-C16:0) | H+ + Palmitoyl-ACP + 1-hexadecanoyl-sn-glycerol 3-phosphate → ACP + 1,2-dihexadecanoyl-sn-glycerol 3-phosphate | cytosol | 2.3.1.51 | PL11_RS09650 | -
diacylglycerol kinase (n-C16:0) | ATP + 1,2-Diacyl-sn-glycerol dihexadecanoyl ⇌ ADP + 1,2-dihexadecanoyl-sn-glycerol 3-phosphate | cytosol | 2.7.1.107 | PL11_RS09410 | -
CDP-diacylglycerol synthetase (n-C16:0) | CTP + 1,2-dihexadecanoyl-sn-glycerol 3-phosphate ⇌ PPi + H+ + CDP-1,2-dihexadecanoylglycerol | cytosol | 2.7.7.41 | PL11_RS09595 | -
sn-Glycero-3-phosphocholine glycerophosphohydrolase | H2O + Glycerophosphocholine → H+ + Glycerol-3-phosphate + Choline | cytosol | 3.1.4.2, 3.1.4.46 | PL11_RS10040 and PL11_RS01200 and PL11_RS08410 and PL11_RS08695 | -
sn-Glycero-3-phosphoethanolamine glycerophosphohydrolase | H2O + Glycerophosphoethanolamine → H+ + Glycerol-3-phosphate + Aminoethanol | cytosol | 3.1.4.2, 3.1.4.46 | PL11_RS10040 and PL11_RS01200 and PL11_RS08410 and PL11_RS08695 | -

Subsystem: Glycerophospholipid metabolism